A KEGG organism pathway
Organism: Mycobacterium tuberculosis Haarlem/NITR202 (Prokaryotes > Bacteria > Actinomycetota > Mycobacterium)
Derived from the reference map by orthology, which does not show that the pathway is active here.

[Genes]
I917_05905: D-alanyl-D-alanine dipeptidase [K08641; EC 3.4.13.22]
ddl (I917_20930): D-alanyl-alanine synthetase A [K01921; EC 6.3.2.4]
alr (I917_24050): alanine racemase [K01775; EC 5.1.1.1]
mraY (I917_15175): phospho-N-acetylmuramoyl-pentapeptide-transferase [K01000; EC 2.7.8.13]
murG (I917_15145): undecaprenyldiphospho-muramoylpentapeptide beta-N-acetylglucosaminyltransferase [K02563; EC 2.4.1.227]

Name of this pathway: Vancomycin resistance - Mycobacterium tuberculosis Haarlem/NITR202
KEGG pathway mtuh01502
Class: Human Diseases > Drug resistance: antimicrobial
